Streptomycin biosynthesis in an organism or community that the file does not name
Subsystem of Model Exported from COBRA Toolbox (jensenlab/BacterAI), a genome-scale metabolic model of an organism or community that the file does not name. It holds 5 reactions and 5 genes.
The model file names no subsystems; reactions are grouped by the subsystem or pathway that their identifiers have in BiGG, VMH, KEGG or MetaCyc, so a group may be only a fragment of its pathway.

reaction | equation | compartment | EC | gene rule | PMID
R00299: ATP:D-glucose 6-phosphotransferase | ATP + D-Glucose => ADP + H+ + D-glucose-6-phosphate | cytosol | 2.7.1.2 | SMU_542 | -
R02328: dTTP:alpha-D-glucose-1-phosphate thymidylyltransferase | Glucose-1-phosphate + TTP <=> PPi + dTDPglucose | cytosol | 2.7.7.24 | SMU_1461 | -
R06513: dTDPglucose 4,6-hydro-lyase | dTDPglucose => H2O + dTDP-4-oxo-6-deoxy-D-glucose | cytosol | 4.2.1.46 | SMU_1457 | -
R06514: dTDP-4-dehydro-6-deoxy-D-glucose 3,5-epimerase | dTDP-4-oxo-6-deoxy-D-glucose => dTDP-4-oxo-L-rhamnose | cytosol | 5.1.3.13 | SMU_1460 | -
R02777: dTDP-6-deoxy-L-mannose:NADP+ 4-oxidoreductase | NADPH + H+ + dTDP-4-oxo-L-rhamnose => NADP + dTDP-rhamnose | cytosol | 1.1.1.133 | SMU_824 | -